No description (dengxiao01/model_contorl), a genome-scale metabolic model of Staphylococcus aureus subsp. aureus N315: subsystems with one or two reactions
The model file names no subsystems; reactions are grouped by the subsystem or pathway that their identifiers have in BiGG, VMH, KEGG or MetaCyc, so a group may be only a fragment of its pathway.

Glutamate metabolism;Nitrogen metabolism
- H(+) + L-glutamine + ADP + phosphate <-> ATP + NH4(+) + L-glutamate in the generic compartment 1. mnxr100024 (EC 6.3.1.2), encoded by glnA;SA1150.

Glutamate metabolism
- L-glutamine + H2O <-> NH4(+) + L-glutamate in the generic compartment 1. mnxr100030 (EC 1.4.1.13, 1.4.1.14, 1.4.7.1, 2.4.2.14, 3.5.1.2, 3.5.1.38, 4.3.3.6, 6.3.4.2, 6.3.5.2, 6.3.5.4, 6.3.5.5, 6.3.5.7), encoded by gatD;SA1707 or hisH;SA2467 or pdxT;SA0478 or purQ;SA0920.

Threonine and Lysine Metabolism
- O-phospho-L-homoserine + H(+) + ADP <-> L-homoserine + ATP in the generic compartment 1. mnxr100737 (EC 2.7.1.39), encoded by thrB;SA1166.
- succinate + (2S,6S)-2,6-diaminoheptanedioate <-> N-succinyl-(2S,6S)-2,6-diaminoheptanedioate + H2O in the generic compartment 1. mnxr104300 (EC 3.5.1.18), encoded by dapE;SA1814.

Biosynthesis of steroids
- dimethylallyl diphosphate <-> isopentenyl diphosphate in the generic compartment 1. mnxr100796 (EC 5.3.3.2), encoded by fni;SA2136.

Amino acid metabolism: Proline and Arginine metabolism
- N-acetyl-L-glutamate + L-ornithine <-> L-glutamate + N(2)-acetyl-L-ornithine in the generic compartment 1. mnxr102221 (EC 2.3.1.35), encoded by argJ;SA0177.

Glycolysis/Gluconeogenesis/Entner-Doudoroff pathway
- (2R)-2-phosphoglycerate <-> (2R)-3-phosphoglycerate in the generic compartment 1. mnxr102547 (EC 5.4.2.1, 5.4.2.11, 5.4.2.12), encoded by gpmA;SA2204 or gpmI;pgm;SA0730.

Anaplerotic Reactions
- CO2 + ADP + phosphoenolpyruvate <-> ATP + oxaloacetate in the generic compartment 1. mnxr103099 (EC 4.1.1.49), encoded by pckA;SA1609.

Phenylalanine, tyrosine and tryptophan biosynthesis
- 1-(2-carboxyphenylamino)-1-deoxy-D-ribulose 5-phosphate <-> N-(5-phospho-beta-D-ribosyl)anthranilate in the generic compartment 1. mnxr103156 (EC 5.3.1.24), encoded by trpF;SA1203.
- 3-phosphoshikimate + phosphoenolpyruvate <-> 5-O-(1-carboxyvinyl)-3-phosphoshikimate + phosphate in the generic compartment 1. mnxr103226 (EC 2.5.1.19), encoded by aroA;SA1297.

Valine, leucine and isoleucine biosynthesis
- L-threonine <-> 2-oxobutanoate + NH4(+) in the generic compartment 1. mnxr104714 (EC 4.3.1.17, 4.3.1.19), encoded by ilvA;SA1866 or tdcB;SA1271.

Cofactor and Prosthetic Group Metabolism
- 4-amino-5-hydroxymethyl-2-methylpyrimidine + H(+) + 5-(2-hydroxyethyl)-4-methylthiazole <-> thiamine + H2O in the generic compartment 1. mnxr104901 (EC 3.5.99.2), encoded by tenA;SA1897.

UREA CYCLE
- urea + 2 H(+) + H2O <-> CO2 + 2 NH4(+) in the generic compartment 1. mnxr105153 (EC 3.5.1.5), encoded by ureC;SA2084 or ureB;SA2083 or ureA;SA2082.

Lysine biosynthesis
- NADH + (2S,4S)-4-hydroxy-2,3,4,5-tetrahydrodipicolinate + H(+) <-> (S)-2,3,4,5-tetrahydrodipicolinate + NAD(+) + H2O in the generic compartment 1. mnxr108727 (EC 1.17.1.8), encoded by dapB;SA1228.

base-degraded thiamine salvage
- 4-amino-5-hydroxymethyl-2-methylpyrimidine + NH4(+) <-> 4-amino-5-aminomethyl-2-methylpyrimidine + H2O in the generic compartment 1. mnxr113383 (EC 3.5.99.-, 3.5.99.2), encoded by tenA;SA1897.

Amino acid metabolism: Lysine biosynthesis
- (2S,4S)-4-hydroxy-2,3,4,5-tetrahydrodipicolinate + H(+) + H2O <-> pyruvate + L-aspartate 4-semialdehyde in the generic compartment 1. mnxr113514 (EC 4.3.3.7), encoded by dapA;SA1227.
- (2S,4S)-4-hydroxy-2,3,4,5-tetrahydrodipicolinate + H(+) + NADPH <-> (S)-2,3,4,5-tetrahydrodipicolinate + NADP(+) + H2O in the generic compartment 1. mnxr148597 (EC 1.17.1.8), encoded by dapB;SA1228.

Thiamine metabolism
- 4-amino-2-methyl-5-(diphosphooxymethyl)pyrimidine + 2 H(+) + 2-(2-carboxy-4-methylthiazol-5-yl)ethyl phosphate <-> diphosphate + CO2 + thiamine phosphate in the generic compartment 1. mnxr114031 (EC 2.5.1.3), encoded by thiE;SA1894.

thiamine diphosphate biosynthesis I (E. coli)
- 4-amino-2-methyl-5-(diphosphooxymethyl)pyrimidine + 2 H(+) + 2-[(2R,5Z)-2-carboxy-4-methylthiazol-5(2H)-ylidene]ethyl phosphate <-> diphosphate + CO2 + thiamine phosphate in the generic compartment 1. mnxr114610 (EC 2.5.1.3), encoded by thiE;SA1894.

guanylyl molybdenum cofactor biosynthesis
- GTP + Mo-molybdopterin + H(+) <-> Mo-molybdopterin guanine dinucleotide + diphosphate in the generic compartment 1. mnxr114873 (EC 2.7.7.77), encoded by mobA;SA2064.

molybdenum cofactor biosynthesis
- (8S)-3',8-cyclo-7,8-dihydroguanosine 5'-triphosphate <-> cyclic pyranopterin phosphate + diphosphate in the generic compartment 1. mnxr121181 (EC 4.6.1.17), encoded by moaC;SA2069.

CDP-diacylglycerol biosynthesis III
- an acyl phosphate + sn-glycerol 3-phosphate <-> a 1-acyl-sn-glycero-3-phosphate + phosphate in the generic compartment 1. mnxr122885 (EC 2.3.1.275), encoded by plsY;SA1187.

Glutathione metabolism
- H(+) + ADP + L-glutamate + phosphate <-> ATP + 5-oxo-L-proline + 2 H2O in the generic compartment 1. mnxr138674 (EC 3.5.2.9), encoded by pxpA;SA1433.
- CO2 + 2-oxoglutarate + NADPH <-> D-threo-isocitrate + NADP(+) in the generic compartment 1. mnxr191122 (EC 1.1.1.42), encoded by icd;citC;SA1517.

Glutamate metabolism;Nitrogen metabolism;Arginine and proline metabolism
- NADH + H(+) + 2-oxoglutarate + NH4(+) <-> L-glutamate + NAD(+) + H2O in the generic compartment 1. mnxr144972 (EC 1.4.1.14, 1.4.1.2, 1.4.1.3, 1.4.1.4), encoded by gluD;gudB;SA0819.

Oxidative Phosphorylation
- diphosphate + H2O <-> H(+) + 2 phosphate in the generic compartment 1. mnxr145285 (EC 3.1.3.1, 3.1.3.2, 3.6.1.1, 3.6.2.1), encoded by ppaC;SA1735.

Methionine Metabolism
- (S)-S-adenosyl-L-methionine + diphosphate + phosphate <-> ATP + L-methionine + H2O in the generic compartment 1. mnxr188373 (EC 2.5.1.6), encoded by metK;SA1608.
- tetrahydropteroyltri-L-glutamate + L-methionine <-> L-homocysteine + 5-methyltetrahydropteroyltri-L-glutamate in the generic compartment 1. mnxr145603 (EC 2.1.1.14), encoded by metE;SA0344.

Galactose metabolism
- D-tagatofuranose 1,6-bisphosphate + H(+) + ADP <-> D-tagatofuranose 6-phosphate + ATP in the generic compartment 1. mnxr145948 (EC 2.7.1.11, 2.7.1.144, 2.7.1.56), encoded by lacC;SA1995.
- D-tagatofuranose 1,6-bisphosphate <-> D-glyceraldehyde 3-phosphate + dihydroxyacetone phosphate in the generic compartment 1. mnxr146532 (EC 4.1.2.13, 4.1.2.40), encoded by lacD;SA1994.

S-adenosyl-L-methionine cycle I
- (S)-4,5-dihydroxypentane-2,3-dione + L-homocysteine <-> S-(5-deoxy-beta-D-ribos-5-yl)-L-homocysteine in the generic compartment 1. mnxr146295 (EC 4.4.1.21), encoded by luxS;SA1936.

Calvin-Benson-Bassham cycle
- D-ribulose 5-phosphate <-> aldehydo-D-ribose 5-phosphate in the generic compartment 1. mnxr146354 (EC 5.3.1.6, 5.3.1.9), encoded by rpiA;SA2127.
- D-xylulose 5-phosphate + aldehydo-D-ribose 5-phosphate <-> D-sedoheptulose 7-phosphate + D-glyceraldehyde 3-phosphate in the generic compartment 1. mnxr152016 (EC 2.2.1.1), encoded by tkt;SA1177.

Glycine, serine and threonine metabolism
- (1S,2R)-1-C-(indol-3-yl)glycerol 3-phosphate + L-serine <-> D-glyceraldehyde 3-phosphate + L-tryptophan + H2O in the generic compartment 1. mnxr146414 (EC 4.2.1.20), encoded by trpA;SA1205 or trpB;SA1204.
- NADH + 2 H(+) + glycine betaine <-> betaine aldehyde + NAD(+) + H2O in the generic compartment 1. mnxr96237 (EC 1.2.1.19, 1.2.1.3, 1.2.1.8), encoded by betA;SA2405.

D-Glutamine and D-glutamate metabolism
- H(+) + ADP + UDP-N-acetyl-alpha-D-muramoyl-L-alanyl-D-glutamate + phosphate <-> D-glutamate + ATP + UDP-N-acetyl-alpha-D-muramoyl-L-alanine in the generic compartment 1. mnxr146663 (EC 6.3.2.9), encoded by murD;SA1026.

ribose phosphorylation
- beta-D-ribofuranose <-> beta-D-ribopyranose in the generic compartment 1. mnxr150194 (EC 5.-.-.-, 5.4.99.-, 5.4.99.62), encoded by rbsD;SA0259.

Amino sugar and nucleotide sugar metabolism
- N-acetyl-beta-D-muramate 6-phosphate + H2O <-> N-acetyl-alpha-D-glucosamine 6-phosphate + (R)-lactate in the generic compartment 1. mnxr151354 (EC 4.2.1.126), encoded by murQ;SA0185.

Folate biosynthesis
- 6-hydroxymethyl-7,8-dihydropterin + glycolaldehyde <-> 7,8-dihydroneopterin in the generic compartment 1. mnxr151401 (EC 4.1.2.25), encoded by folB;SA0473.

pyridoxal 5'-phosphate biosynthesis II
- pyridoxal 5'-phosphate + H(+) + L-glutamate + phosphate + 3 H2O <-> L-glutamine + aldehydo-D-ribose 5-phosphate + D-glyceraldehyde 3-phosphate in the generic compartment 1. mnxr151980 (EC 4.3.3.6), encoded by pdxS;SA0477 or pdxT;SA0478.

poly(ribitol phosphate) wall teichoic acid biosynthesis I (B. subtilis)
- UDP-N-acetyl-alpha-D-mannosamine + N-acetyl-alpha-D-glucosaminyl-di-trans,octa-cis-undecaprenyl diphosphate <-> UDP + H(+) + N-acetyl-beta-D-mannosaminyl-(1->4)-N-acetyl-alpha-D-glucosaminyl di-trans,octa-cis-undecaprenyl diphosphate in the generic compartment 1. mnxr151999 (EC 2.4.1.187), encoded by tarA;SA0592.

Glycerolipid metabolism
- UDP + a 1,2-diacyl-3-O-(beta-D-Glc-(1->6)-beta-D-Glc)-sn-glycerol <-> UDP-alpha-D-glucose + a 1,2-diacyl-3-O-(beta-D-glucopyranosyl)-sn-glycerol in the generic compartment 1. mnxr152388 (EC 2.4.1.315), encoded by ugtP;SA0875.

Cysteine and methionine metabolism
- S-adenosyl-L-homocysteine + H2O <-> adenine + S-(5-deoxy-beta-D-ribos-5-yl)-L-homocysteine in the generic compartment 1. mnxr152916 (EC 3.2.2.9), encoded by mtnN;SA1427.

Biomass and maintenance functions
- H(+) + ADP + phosphate <-> ATP + H2O in the generic compartment 1. mnxr153054 (EC 2.3.1.193, 2.7.1.1, 2.7.1.2, 2.7.11.24, 3.1.3.1, 3.1.3.2, 3.1.3.29, 3.4.21.53, 3.6.1.-, 3.6.1.15, 3.6.1.3, 3.6.1.5, 3.6.1.8, 3.6.2.1, 3.6.3.1, 3.6.3.10, 3.6.3.11, 3.6.3.12, 3.6.3.14, 3.6.3.15, 3.6.3.16, 3.6.3.17, 3.6.3.18, 3.6.3.19, 3.6.3.2, 3.6.3.20, 3.6.3.21, 3.6.3.22, 3.6.3.23, 3.6.3.24, 3.6.3.25, 3.6.3.26, 3.6.3.27, 3.6.3.28, 3.6.3.29, 3.6.3.3, 3.6.3.30, 3.6.3.31, 3.6.3.32, 3.6.3.33, 3.6.3.34, 3.6.3.35, 3.6.3.36, 3.6.3.37, 3.6.3.38, 3.6.3.39, 3.6.3.4, 3.6.3.40, 3.6.3.41, 3.6.3.42, 3.6.3.43, 3.6.3.44, 3.6.3.46, 3.6.3.47, 3.6.3.48, 3.6.3.49, 3.6.3.5, 3.6.3.50, 3.6.3.51, 3.6.3.52, 3.6.3.53, 3.6.3.54, 3.6.3.55, 3.6.3.6, 3.6.3.7, 3.6.3.8, 3.6.3.9, 3.6.4.1, 3.6.4.10, 3.6.4.11, 3.6.4.12, 3.6.4.13, 3.6.4.2, 3.6.4.3, 3.6.4.4, 3.6.4.5, 3.6.4.6, 3.6.4.7, 3.6.4.8, 3.6.4.9, 5.6.1.1, 5.6.1.7, 5.6.1.8, 7.1.2.1, 7.1.2.2, 7.6.2.1, 7.6.2.2), encoded by addA;SA0828 or addB;SA0827 or cshA;SA1885 or pcrA;SA1721 or recG;SA1070 or ruvA;SA1468 or ruvB;SA1467.

Methane metabolism
- beta-D-fructose 1,6-bisphosphate <-> D-glyceraldehyde 3-phosphate + dihydroxyacetone phosphate in the generic compartment 1. mnxr153519 (EC 4.1.2.13, 4.1.2.40), encoded by fda;SA2399 or fba;fbaA;SA1927.
- NADH + CO2 <-> formate + NAD(+) in the generic compartment 1. mnxr99475 (EC 1.17.1.9, 1.2.1.2), encoded by SA2102.

One carbon pool by folate
- N(2)-formyl-N(1)-(5-phospho-beta-D-ribosyl)glycinamide + (6S)-5,6,7,8-tetrahydrofolate + H(+) <-> (6S)-10-formyltetrahydrofolate + N(1)-(5-phospho-beta-D-ribosyl)glycinamide in the generic compartment 1. mnxr165700 (EC 2.1.2.2), encoded by purN;SA0924.

zwittermicin A biosynthesis
- O-phospho-L-serine + L-glutamate <-> N-[(2S)-2-amino-2-carboxyethyl]-L-glutamate + H(+) + phosphate in the generic compartment 1. mnxr169853 (EC 2.5.1.140), encoded by sbnA;SA0112.

Pantothenate and CoA biosynthesis
- (2S)-2-acetolactate + H(+) + NADPH <-> NADP(+) + (2R)-2,3-dihydroxy-3-methylbutanoate in the generic compartment 1. mnxr173045 (EC 1.1.1.383, 1.1.1.86), encoded by ilvC;SA1861.

Glycine and Serine Metabolism
- (6R)-5,10-methylene-5,6,7,8-tetrahydrofolate + glycine + H2O <-> (6S)-5,6,7,8-tetrahydrofolate + L-serine in the generic compartment 1. mnxr188117 (EC 2.1.2.1), encoded by glyA;SA1915.

Riboflavin metabolism
- GTP + 3 H2O <-> 2,5-diamino-6-hydroxy-4-(5-phosphoribosylamino)-pyrimidine + diphosphate + 2 H(+) + formate in the generic compartment 1. mnxr188167 (EC 3.5.4.25), encoded by ribBA;ribA;SA1587.

NAD Metabolism
- deamido-NAD(+) + diphosphate <-> nicotinate beta-D-ribonucleotide + H(+) + ATP in the generic compartment 1. mnxr188513 (EC 2.7.7.1, 2.7.7.18), encoded by nadD;SA1422.

Purine metabolism (De novo)
- N(1)-(5-phospho-beta-D-ribosyl)glycinamide + H(+) + ADP + phosphate <-> 5-phospho-beta-D-ribosylamine + glycine + ATP in the generic compartment 1. mnxr188698 (EC 6.3.4.13), encoded by purD;SA0926.

Cysteine metabolism;Sulfur metabolism
- acetyl-CoA + L-serine <-> O-acetyl-L-serine + CoA in the generic compartment 1. mnxr188826 (EC 2.3.1.30), encoded by cysE;SA0487.

TCA cycle;CO2 fixation
- succinyl-CoA + ADP + phosphate <-> succinate + ATP + CoA in the generic compartment 1. mnxr188878 (EC 6.2.1.5), encoded by sucC;SA1088 or sucD;SA1089.

Tryptophan metabolism
- acetoacetyl-CoA + CoA <-> 2 acetyl-CoA in the generic compartment 1. mnxr190494 (EC 2.3.1.16, 2.3.1.38, 2.3.1.9), encoded by SA0342.

Amino acids and related molecules
- acetyl-CoA + (S)-2,3,4,5-tetrahydrodipicolinate + H2O <-> L-2-acetamido-6-oxoheptanedioate + CoA in the generic compartment 1. mnxr190690 (EC 2.3.1.-, 2.3.1.89), encoded by dapH;SA1229.

Cofactor and Prosthetic Group Biosynthesis, Pantothenate and CoA Biosynthesis
- 3'-dephospho-CoA + diphosphate <-> H(+) + (R)-4'-phosphopantetheine + ATP in the generic compartment 1. mnxr190696 (EC 2.7.7.3), encoded by coaD;SA0973.

Valine, leucine and isoleucine degradation;Valine, leucine and isoleucine biosynthesis
- (S)-3-methyl-2-oxopentanoate + L-glutamate <-> 2-oxoglutarate + L-isoleucine in the generic compartment 1. mnxr190730 (EC 2.6.1.42), encoded by ilvE;SA0512.
- L-valine + 2-oxoglutarate <-> 3-methyl-2-oxobutanoate + L-glutamate in the generic compartment 1. mnxr96230 (EC 2.6.1.42, 2.6.1.6), encoded by ilvE;SA0512.

ROS Detoxification
- 2 superoxide + 2 H(+) <-> H2O2 + O2 in the generic compartment 1. mnxr191196 (EC 1.15.1.1), encoded by sodA;SA1382 or sodM;SA0128.
- 2 H2O2 <-> O2 + 2 H2O in the generic compartment 1. mnxr96455 (EC 1.11.1.21, 1.11.1.6, 1.14.18.1), encoded by katA;SA1170.

Carotenoid biosynthesis
- 3 FADH2 + all-trans-4,4'-diaponeurosporene <-> 3 FAD + 3 H(+) + 15-cis-4,4'-diapophytoene in the generic compartment 1. mnxr192221 (EC 1.3.8.2), encoded by crtN;SA2348.

5'-deoxyadenosine degradation II
- 5'-deoxyadenosine + H2O <-> 5-deoxy-D-ribose + adenine in the generic compartment 1. mnxr192382 (EC 3.2.2.9), encoded by mtnN;SA1427.

Valine, leucine and isoleucine degradation
- L-leucine + 2-oxoglutarate <-> 4-methyl-2-oxopentanoate + L-glutamate in the generic compartment 1. mnxr192686 (EC 2.6.1.1, 2.6.1.42, 2.6.1.57, 2.6.1.6, 2.6.1.67, 2.6.1.88), encoded by ilvE;SA0512.

Butanoate metabolism
- NADH + diacetyl + H(+) <-> (S)-acetoin + NAD(+) in the generic compartment 1. mnxr195416 (EC 1.1.1.304), encoded by butA;SA0122.

Alanine and Aspartate Metabolism
- D-alanine <-> L-alanine in the generic compartment 1. mnxr95693 (EC 2.6.1.21, 5.1.1.1), encoded by alr1;alr;SA1874 or alr2;SA1231.

Stickland Reaction
- D-alanine + 2-oxoglutarate <-> pyruvate + D-glutamate in the generic compartment 1. mnxr95696 (EC 2.6.1.2, 2.6.1.21), encoded by dat;SA1571.

Urea cycle/amino group metabolism
- urea + L-ornithine <-> L-arginine + H2O in the generic compartment 1. mnxr95945 (EC 3.5.3.1, 3.5.3.7), encoded by arg;SA1968.

Cysteine Metabolism
- hydrogen sulfide + O-acetyl-L-serine <-> acetate + L-cysteine in the generic compartment 1. mnxr97007 (EC 2.5.1.47, 2.5.1.65), encoded by cysK;SA0471.

Citric Acid Cycle
- (S)-malate <-> fumarate + H2O in the generic compartment 1. mnxr99705 (EC 4.2.1.2), encoded by fumC;citG;SA1669.

Glycerophospholipid metabolism
- NADH + H(+) + dihydroxyacetone phosphate <-> sn-glycerol 3-phosphate + NAD(+) in the generic compartment 1. mnxr99876 (EC 1.1.1.8, 1.1.1.94, 1.1.5.3), encoded by gpsA;SA1306.